One subsystem of TgondiiRH (maureencarey/paradigm), a genome-scale metabolic model of an organism or community that the file does not name: 5 reactions.
The model file names no subsystems; reactions are grouped by the subsystem or pathway that their identifiers have in BiGG, VMH, KEGG or MetaCyc, so a group may be only a fragment of its pathway.

1. R group artificial flux
   Cervonyl coenzyme A [cytoplasm] + 0.375 CoA [mitochondrion] + 3 FADH2 [mitochondrion] + 3 H+ [mitochondrion] + 3 NADPH [mitochondrion] => 1.375 R group 2 Coenzyme A [cytoplasm] + 3 FAD [mitochondrion] + 3 NADP+ [mitochondrion]

2. R total flux
   R group 2 Coenzyme A => Rtotalcoa c  (cytoplasm)

3. R group to palmitate conversion
   Rtotalcoa c => Palmitoyl-CoA (n-C16:0CoA)  (cytoplasm)

4. R group coenzyme a ligase
   R total 3 position + CoA => Rtotal3coa c  (cytoplasm)

5. R group coenzyme a ligase
   Rtotal3coa c + H2O => R total 3 position + CoA + H+  (cytoplasm)

Subsystem: R Group Synthesis